One subsystem of 1199191.3 (emmamglass/PATHGENN), a genome-scale metabolic model of Legionella pneumophila subsp. pneumophila str. Thunder Bay: 3 reactions and 5 genes.
The model file names no subsystems; reactions are grouped by the subsystem or pathway that their identifiers have in BiGG, VMH, KEGG or MetaCyc, so a group may be only a fragment of its pathway.
Gene identifiers with a prefix, such as adh:CK627_11995, appear to be sequence matches in KEGG and can belong to other species.

- 2 Cytochrome c3+ + H2S <-> H+ + S + 2 Cytochrome c2+ in the cytosol. hydrogen-sulfide:flavocytochrome c oxidoreductase (EC 1.8.2.3), encoded by adh:CK627_11995.
- HCN + H2S2O3 <-> Thiocyanate + H+ + Sulfite in the cytosol. thiosulfate:cyanide sulfurtranserase (EC 2.8.1.1), encoded by mara:D0851_11880 or frf:LO80_06760 or ipo:Ilyop_2771.
- Alkanesulfonate + O2 + FMNH2 <-> H2O + FMN + Sulfite + RCHO in the cytosol. alkanesulfonate, reduced-FMN:oxygen oxidoreductase (EC 1.14.14.5), encoded by pam:PANA_1376.

Genes: adh:CK627_11995, mara:D0851_11880, frf:LO80_06760, ipo:Ilyop_2771, pam:PANA_1376

Subsystem: Sulfur metabolism